Methionine and cysteine metabolism in Enterococcus faecalis B1921
Subsystem of AGORA2 Enterococcus faecalis B1921, a genome-scale metabolic model of Enterococcus faecalis B1921, version 2.01. It holds 12 reactions and 17 genes.

1. S-adenosylhomocysteine nucleosidase reversible (AHCYSNS_r), EC 3.2.2.9
   S-Adenosyl-L-homocysteine + H2O ⇌ Adenine + S-Ribosyl-L-homocysteine  (cytosol)
   Genes: SO7_RS14905 and SO7_RS14905

2. S-ribosylhomocysteine cleavage enzyme (RHCCE), EC 4.4.1.21
   S-Ribosyl-L-homocysteine → 4,5-dihydroxy-2,3-pentanedione + L-homocysteine  (cytosol)
   Genes: SO7_RS09080

3. Cystathionine Beta-Synthase (CYSTS), EC 4.2.1.22
   L-homocysteine + L-serine → L-cystathionine + H2O  (cytosol)
   Genes: 1157382.3.1402_5.peg or 1157382.3.285_8.peg

4. Cystathionine G-Lyase (CYSTGL), EC 4.4.1.1
   L-cystathionine + H2O → 2-Oxobutanoate + L-cysteine + Ammonium  (cytosol)
   Genes: SO7_RS05030

5. Cysteine Desulfhydrase (CYSDS), EC 4.4.1.1
   L-cysteine + H2O → Hydrogen sulfide + Ammonium + Pyruvate  (cytosol)
   Genes: SO7_RS05030 or (SO7_RS15625 or SO7_RS17560)

6. cysteine synthase (CYSS), EC 2.5.1.47
   O-Acetyl-L-serine + Hydrogen sulfide → Acetate + L-cysteine + H+  (cytosol)
   Genes: 1157382.3.1402_5.peg or 1157382.3.285_8.peg

7. cysteine synthase (Thiosulfate) (CYSS3r), EC 2.5.1.47
   O-Acetyl-L-serine + Reduced thioredoxin + thiosulfate(2-) ⇌ Acetate + L-cysteine + H+ + Sulfite + Oxidized thioredoxin  (cytosol)
   Genes: SO7_RS10735

8. L-methionine-S-oxide reductase, reversible (METSOXR1r), EC 1.8.4.13, 1.8.4.14
   L-Methionine Sulfoxide + Reduced thioredoxin ⇌ H2O + L-methionine + Oxidized thioredoxin  (cytosol)
   Genes: SO7_RS11180

9. Methionine Adenosyltransferase (METAT), EC 2.5.1.6
   ATP + H2O + L-methionine → S-Adenosyl-L-methionine + phosphate + Diphosphate  (cytosol)
   Genes: SO7_RS07055

10. cystathionine b-lyase (CYSTL), EC 4.4.1.8
   L-cystathionine + H2O → L-homocysteine + Ammonium + Pyruvate  (cytosol)
   Genes: 1157382.3.2746_18.peg

11. Serine acetyltransferase (EC 2.3.1.30) (SERATi)
   Acetyl-CoA + L-serine → O-Acetyl-L-serine + CoA  (cytosol)
   Genes: 1157382.3.1030_3.peg or 1157382.3.84_1.peg

12. L-Serine Ammonia-Lyase Ec:4.3.1.17 (r0060)
   L-serine → Ammonium + Pyruvate  (cytosol)
   Genes: (SO7_RS15020 or SO7_RS04060) and (SO7_RS15025 or SO7_RS04065)